mevalonate pathway III (archaea) in an organism or community that the file does not name
Subsystem of Generated by homology with MetaCyc database (JunGeng/Microbiota-D3), a genome-scale metabolic model of an organism or community that the file does not name. It holds 3 reactions and 3 genes.

1. isopentenyl-diphosphate Delta-isomerase;isopentenyl-diphosphate delta-isomerase;isopentenyl diphosphate isomerase;isopentenyl pyrophosphate isomerase;IPP isomerase (IPPISOM-RXN), EC 5.3.3.2
   isopentenyl diphosphate <-> dimethylallyl diphosphate  (system)
   Genes: WP_076631866.1

2. acetyl-CoA C-acetyltransferase;acetoacetyl-CoA thiolase;acetyl-CoA acetyltransferase;acetoacetyl-CoA beta-ketothiolase (ACETYL-COA-ACETYLTRANSFER-RXN), EC 2.3.1.9
   2 acetyl-CoA <-> acetoacetyl-CoA + coenzyme A  (system)
   Genes: WP_089535135.1

3. hydroxymethylglutaryl CoA synthase;hydroxymethylglutaryl-CoA synthase;hydroxymethyl glutaryl-CoA synthase (HYDROXYMETHYLGLUTARYL-COA-SYNTHASE-RXN), EC 2.3.3.10
   acetoacetyl-CoA + acetyl-CoA + H2O <-> (S)-3-hydroxy-3-methylglutaryl-CoA + coenzyme A + H+  (system)
   Genes: WP_056936432.1